# Biosynthesis of secondary metabolites - Acinetobacter baumannii AB0057 (part 2 of 3)
KEGG pathway abn01110
Organism: Acinetobacter baumannii AB0057 (Prokaryotes > Bacteria > other Gammaproteobacteria > Acinetobacter)
Projected from a reference pathway through KEGG orthologs, so not all of it need apply to this organism.

C5 isoprenoid biosynthesis, non-mevalonate pathway (module M00096, partly present)
Step 7: 1-Hydroxy-2-methyl-2-butenyl 4-diphosphate <=> Isopentenyl diphosphate. 1-Hydroxy-2-methyl-2-butenyl 4-diphosphate + 2 Reduced ferredoxin + 2 H+ <=> Isopentenyl diphosphate + 2 Oxidized ferredoxin + H2O (R05884, EC 1.17.7.4). Catalysed by 4-hydroxy-3-methylbut-2-en-1-yl diphosphate reductase: AB57_3626.
Step 8: Isopentenyl diphosphate <=> Dimethylallyl diphosphate. Reaction R01123. No gene is listed for this step.

Lysine biosynthesis, DAP aminotransferase pathway, aspartate => lysine (module M00527, partly present)
Step 1: L-Aspartate <=> 4-Phospho-L-aspartate. Reaction R00480 (AB57_1224), as in step 1 of module M00018.
Step 2: 4-Phospho-L-aspartate <=> L-Aspartate 4-semialdehyde. Reaction R02291 (AB57_0507), as in step 2 of module M00018.
Step 3: L-Aspartate 4-semialdehyde <=> (2S,4S)-4-Hydroxy-2,3,4,5-tetrahydrodipicolinate. L-Aspartate 4-semialdehyde + Pyruvate <=> (2S,4S)-4-Hydroxy-2,3,4,5-tetrahydrodipicolinate + H2O (R10147, EC 4.3.3.7). Catalysed by 4-hydroxy-tetrahydrodipicolinate synthase: AB57_0240, AB57_0983, AB57_3876.
Step 4: (2S,4S)-4-Hydroxy-2,3,4,5-tetrahydrodipicolinate <=> 2,3,4,5-Tetrahydrodipicolinate. 2,3,4,5-Tetrahydrodipicolinate + NAD+ + H2O <=> (2S,4S)-4-Hydroxy-2,3,4,5-tetrahydrodipicolinate + NADH + H+ (R04198, EC 1.17.1.8). Catalysed by 4-hydroxy-tetrahydrodipicolinate reductase: AB57_3899. Alternatively: 2,3,4,5-Tetrahydrodipicolinate + NADP+ + H2O <=> (2S,4S)-4-Hydroxy-2,3,4,5-tetrahydrodipicolinate + NADPH + H+ (R04199, EC 1.17.1.8). Catalysed by 4-hydroxy-tetrahydrodipicolinate reductase: AB57_3899.
Step 5: 2,3,4,5-Tetrahydrodipicolinate <=> LL-2,6-Diaminoheptanedioate. Reaction R07613. No gene is listed for this step.
Step 6: LL-2,6-Diaminoheptanedioate <=> meso-2,6-Diaminoheptanedioate (R02735, EC 5.1.1.7). Catalysed by diaminopimelate epimerase: AB57_3043.
Step 7: meso-2,6-Diaminoheptanedioate <=> L-Lysine. meso-2,6-Diaminoheptanedioate <=> L-Lysine + CO2 (R00451, EC 4.1.1.20). Catalysed by diaminopimelate decarboxylase: AB57_3044.

Ornithine-ammonia cycle (module M00978, partly present)
Step 1: Ammonia <=> L-Glutamine. ATP + L-Glutamate + Ammonia <=> ADP + Orthophosphate + L-Glutamine (R00253, EC 6.3.1.2). Catalysed by glutamine synthetase: AB57_2783.
Step 2: L-Glutamine <=> Carbamoyl phosphate. 2 ATP + L-Glutamine + HCO3- + H2O <=> 2 ADP + Orthophosphate + L-Glutamate + Carbamoyl phosphate (R00575, EC 6.3.5.5). Catalysed by carbamoyl-phosphate synthase large subunit: AB57_3102; carbamoyl-phosphate synthase small subunit: AB57_3101.
Step 3: Carbamoyl phosphate <=> L-Citrulline. Carbamoyl phosphate + L-Ornithine <=> Orthophosphate + L-Citrulline (R01398, EC 2.1.3.3). Catalysed by ornithine carbamoyltransferase: AB57_2326.
Step 4: L-Citrulline <=> N-(L-Arginino)succinate. ATP + L-Citrulline + L-Aspartate <=> AMP + Diphosphate + N-(L-Arginino)succinate (R01954, EC 6.3.4.5). Catalysed by argininosuccinate synthase: AB57_1152.
Step 5: N-(L-Arginino)succinate <=> L-Arginine. N-(L-Arginino)succinate <=> Fumarate + L-Arginine (R01086, EC 4.3.2.1). Catalysed by argininosuccinate lyase: AB57_0347.
Step 6: L-Arginine <=> CO2 + Ammonia. Reaction R13308. No gene is listed for this step.

Pantothenate biosynthesis, valine/L-aspartate => pantothenate (module M00119, partly present)
Step 1: L-Valine <=> 3-Methyl-2-oxobutanoic acid. Reaction R01214 (AB57_3409), as in step 5 of module M00019.
Step 2: 3-Methyl-2-oxobutanoic acid <=> 2-Dehydropantoate. 5,10-Methylenetetrahydrofolate + 3-Methyl-2-oxobutanoic acid + H2O <=> Tetrahydrofolate + 2-Dehydropantoate (R01226, EC 2.1.2.11). Catalysed by 3-methyl-2-oxobutanoate hydroxymethyltransferase: AB57_0689.
Step 3: 2-Dehydropantoate <=> (R)-Pantoate. Reaction R02472. No gene is listed for this step.
Step 4: New starting compound: L-Aspartate <=> beta-Alanine. L-Aspartate <=> beta-Alanine + CO2 (R00489, EC 4.1.1.11). Catalysed by aspartate 1-decarboxylase: AB57_0879.
Step 5: (R)-Pantoate + beta-Alanine <=> Pantothenate. ATP + (R)-Pantoate + beta-Alanine <=> AMP + Diphosphate + Pantothenate (R02473, EC 6.3.2.1). Catalysed by pantoate--beta-alanine ligase: AB57_0690.

C10-C20 isoprenoid biosynthesis, bacteria (module M00364, partly present)
Step 1: Dimethylallyl diphosphate + Isopentenyl diphosphate <=> Geranyl diphosphate. Dimethylallyl diphosphate + Isopentenyl diphosphate <=> Diphosphate + Geranyl diphosphate (R01658, EC 2.5.1.1). Catalysed by farnesyl diphosphate synthase: AB57_3182.
Step 2: Geranyl diphosphate + Isopentenyl diphosphate <=> trans,trans-Farnesyl diphosphate. Geranyl diphosphate + Isopentenyl diphosphate <=> Diphosphate + trans,trans-Farnesyl diphosphate (R02003, EC 2.5.1.10). Catalysed by farnesyl diphosphate synthase: AB57_3182.
Step 3: trans,trans-Farnesyl diphosphate + Isopentenyl diphosphate <=> Geranylgeranyl diphosphate. Reaction R02061. No gene is listed for this step.

Further reactions
3-Oxo-OPC8-CoA <=> OPC6-CoA. OPC6-CoA + Acetyl-CoA <=> CoA + 3-Oxo-OPC8-CoA (R07891, EC 2.3.1.16). Catalysed by acetyl-CoA acyltransferase: fadA (AB57_0386).
3-Oxo-OPC6-CoA <=> OPC4-CoA. OPC4-CoA + Acetyl-CoA <=> CoA + 3-Oxo-OPC6-CoA (R07895, EC 2.3.1.16). Catalysed by acetyl-CoA acyltransferase: fadA.
3-Oxo-OPC4-CoA <=> (+)-7-Isojasmonic acid CoA. (+)-7-Isojasmonic acid CoA + Acetyl-CoA <=> CoA + 3-Oxo-OPC4-CoA (R07899, EC 2.3.1.16). Catalysed by acetyl-CoA acyltransferase: fadA.
Acetyl-CoA <=> Acetoacetyl-CoA. 2 Acetyl-CoA <=> CoA + Acetoacetyl-CoA (R00238, EC 2.3.1.16, 2.3.1.9). Catalysed by acetyl-CoA C-acetyltransferase: AB57_1582, AB57_1960, AB57_2383, AB57_3346, AB57_3356; acetyl-CoA acyltransferase: fadA.
Chorismate <=> Isochorismate (R01717, EC 5.4.4.2). Catalysed by isochorismate synthase: AB57_2802.
2-Phosphoglycolate <=> Glycolate. 2-Phosphoglycolate + H2O <=> Glycolate + Orthophosphate (R01334, EC 3.1.3.18). Catalysed by phosphoglycolate phosphatase: AB57_0360, AB57_0482, AB57_0875, AB57_3854.
Hydrogen peroxide <=> Oxygen. 2 Hydrogen peroxide <=> Oxygen + 2 H2O (R00009, EC 1.11.1.6). Catalysed by catalase: AB57_1549, AB57_1617.
Glycine <=> L-Serine. 5,10-Methylenetetrahydrofolate + Glycine + H2O <=> Tetrahydrofolate + L-Serine (R00945, EC 2.1.2.1). Catalysed by glycine hydroxymethyltransferase: glyA (AB57_2665).
Hydroxypyruvate <=> D-Glycerate. D-Glycerate + NAD+ <=> Hydroxypyruvate + NADH + H+ (R01388, EC 1.1.1.81). Catalysed by glyoxylate/hydroxypyruvate/2-ketogluconate reductase: AB57_2604.
Hydroxypyruvate <=> D-Glycerate. D-Glycerate + NADP+ <=> Hydroxypyruvate + NADPH + H+ (R01392, EC 1.1.1.79, 1.1.1.81). Catalysed by glyoxylate/hydroxypyruvate/2-ketogluconate reductase: AB57_2604.
Glycine <=> Ammonia. Glycine + Tetrahydrofolate + NAD+ <=> 5,10-Methylenetetrahydrofolate + Ammonia + CO2 + NADH + H+ (R01221, EC 1.4.1.27). Catalysed by dihydrolipoyl dehydrogenase: AB57_1931, AB57_3124, AB57_3436; glycine cleavage system H protein: AB57_1774.
Demethylmenaquinol <=> Menaquinol. Demethylmenaquinol + S-Adenosyl-L-methionine <=> Menaquinol + S-Adenosyl-L-homocysteine (R09736, EC 2.1.1.163). Catalysed by demethylmenaquinone methyltransferase / 2-methoxy-6-polyprenyl-1,4-benzoquinol methylase: AB57_0429.
3,4-Dihydroxy-L-phenylalanine <=> 4,5-seco-Dopa. 3,4-Dihydroxy-L-phenylalanine + Oxygen <=> 4,5-seco-Dopa (R08836, EC 1.13.11.-). Catalysed by 4,5-DOPA dioxygenase extradiol: AB57_1109.
D-Mannose 6-phosphate <=> D-Mannose 1-phosphate (R01818, EC 5.4.2.8). Catalysed by phosphomannomutase: pgm (AB57_06170); phosphomannomutase / phosphoglucomutase: AB57_0935.
L-Galactose <=> L-Galactono-1,4-lactone. L-Galactose + NAD+ <=> L-Galactono-1,4-lactone + NADH + H+ (R07675, EC 1.1.1.122). Catalysed by D-threo-aldose 1-dehydrogenase: AB57_2577.
Anthraniloyl-CoA <=> 2-Methylquinolin-4-ol. Anthraniloyl-CoA + 2 Malonyl-CoA <=> 2-Methylquinolin-4-ol + 3 CO2 + 3 CoA (R12049, EC 2.3.1.-). Catalysed by acyl carrier protein: AB57_0872.
Indoleglycerol phosphate <=> Indole. Indoleglycerol phosphate <=> Indole + D-Glyceraldehyde 3-phosphate (R02340, EC 4.2.1.20). Catalysed by tryptophan synthase alpha chain: AB57_3373; tryptophan synthase beta chain: AB57_1921, AB57_3379.
L-Methionine <=> S-Adenosyl-L-methionine. Orthophosphate + Diphosphate + S-Adenosyl-L-methionine <=> ATP + L-Methionine + H2O (R00177, EC 2.5.1.6). Catalysed by S-adenosylmethionine synthetase: AB57_1761.
2-[(2-Aminoethylcarbamoyl)methyl]-2-hydroxybutanedioate <=> 2-[(L-Alanin-3-ylcarbamoyl)methyl]-3-(2-aminoethylcarbamoyl)-2-hydroxypropanoate. ATP + 2-[(2-Aminoethylcarbamoyl)methyl]-2-hydroxybutanedioate + L-2,3-Diaminopropanoate <=> AMP + Diphosphate + 2-[(L-Alanin-3-ylcarbamoyl)methyl]-3-(2-aminoethylcarbamoyl)-2-hydroxypropanoate (R12311, EC 6.3.2.55). Catalysed by 2-[(L-alanin-3-ylcarbamoyl)methyl]-3-(2-aminoethylcarbamoyl)-2-hydroxypropanoate/diaminobutyryl-citryl-ethanolamine synthase: AB57_1872.
2-[(L-Alanin-3-ylcarbamoyl)methyl]-3-(2-aminoethylcarbamoyl)-2-hydroxypropanoate <=> Staphyloferrin B. ATP + 2-[(L-Alanin-3-ylcarbamoyl)methyl]-3-(2-aminoethylcarbamoyl)-2-hydroxypropanoate + 2-Oxoglutarate <=> AMP + Diphosphate + Staphyloferrin B (R12312, EC 6.3.2.56). Catalysed by staphyloferrin B/achromobactin synthase: AB57_1873.
L-Arogenate <=> L-Phenylalanine. L-Arogenate <=> L-Phenylalanine + H2O + CO2 (R00691, EC 4.2.1.51). Catalysed by chorismate mutase / prephenate dehydratase: AB57_2631.
3-Dehydroshikimate <=> 3,4-Dihydroxybenzoate. 3-Dehydroshikimate <=> 3,4-Dihydroxybenzoate + H2O (R01627, EC 4.2.1.118). Catalysed by 3-dehydroshikimate dehydratase: AB57_2216.
Cadaverine => N-Hydroxycadaverine. Cadaverine + FADH2 + Oxygen <=> N-Hydroxycadaverine + FAD + H2O (R13598, EC 1.14.13.-). Catalysed by putrescine/cadaverine/1,3-diaminopropane N-hydroxylase: AB57_1870, AB57_2812.
L-Glutamate + L-Cysteine => gamma-L-Glutamyl-L-cysteine. ATP + L-Glutamate + L-Cysteine <=> ADP + Orthophosphate + gamma-L-Glutamyl-L-cysteine (R00894, EC 6.3.2.2). Catalysed by glutamate---cysteine ligase: AB57_3819.
trans,trans-Farnesyl diphosphate <=> di-trans,poly-cis-Undecaprenyl diphosphate. trans,trans-Farnesyl diphosphate + 8 Isopentenyl diphosphate <=> di-trans,poly-cis-Undecaprenyl diphosphate + 8 Diphosphate (R06447, EC 2.5.1.31). Catalysed by undecaprenyl diphosphate synthase: AB57_2318.
trans,trans-Farnesyl diphosphate <=> all-trans-Octaprenyl diphosphate. trans,trans-Farnesyl diphosphate + 5 Isopentenyl diphosphate <=> all-trans-Octaprenyl diphosphate + 5 Diphosphate (R09248, EC 2.5.1.90). Catalysed by octaprenyl-diphosphate synthase: AB57_3153.
Acyl-carrier protein + Malonyl-CoA <=> Malonyl-[acyl-carrier protein]. Malonyl-CoA + Acyl-carrier protein <=> CoA + Malonyl-[acyl-carrier protein] (R01626, EC 2.3.1.39). Catalysed by [acyl-carrier-protein] S-malonyltransferase: AB57_0870.
Acetyl-CoA <=> Malonyl-CoA. ATP + Acetyl-CoA + HCO3- <=> ADP + Orthophosphate + Malonyl-CoA (R00742, EC 6.4.1.2). Catalysed by acetyl-CoA carboxylase, biotin carboxylase subunit: AB57_2360; acetyl-CoA carboxylase carboxyl transferase subunit alpha: AB57_0711; acetyl-CoA carboxylase carboxyl transferase subunit beta: AB57_3372; acetyl-CoA carboxylase biotin carboxyl carrier protein: AB57_2359; acetyl-CoA/propionyl-CoA/long-chain acyl-CoA carboxylase, biotin carboxylase, biotin carboxyl carrier protein: AB57_1456.
Acetaldehyde <=> Acetate. Acetaldehyde + NAD+ + H2O <=> Acetate + NADH + H+ (R00710, EC 1.2.1.3). Catalysed by aldehyde dehydrogenase (NAD+): AB57_2840.
Acetate <=> Acetyl-CoA. ATP + Acetate + CoA <=> AMP + Diphosphate + Acetyl-CoA (R00235, EC 6.2.1.1). Catalysed by acetyl-CoA synthetase: AB57_0146, AB57_2480, AB57_3756.
Propanoyl-CoA + Acetyl-CoA <=> 2-Methylacetoacetyl-CoA. Propanoyl-CoA + Acetyl-CoA <=> CoA + 2-Methylacetoacetyl-CoA (R00927, EC 2.3.1.16). Catalysed by acetyl-CoA acyltransferase: fadA.
Acetaldehyde <=> Acetate. Acetaldehyde + NADP+ + H2O <=> Acetate + NADPH + H+ (R00711, EC 1.2.1.-). Catalysed by aldehyde dehydrogenase: AB57_2434.
Malonyl-CoA <=> Dodecanoyl-[acyl-carrier protein]. Malonyl-CoA + Acetyl-CoA <=> Dodecanoyl-[acyl-carrier protein] (R11671). Catalysed by 3-oxoacyl-[acyl-carrier protein] reductase: AB57_0871, AB57_1642, AB57_2193, AB57_2382; enoyl-[acyl-carrier protein] reductase I: AB57_0616; [acyl-carrier-protein] S-malonyltransferase: AB57_0870.
L-Aspartate <=> Oxaloacetate. L-Aspartate + 2-Oxoglutarate <=> Oxaloacetate + L-Glutamate (R00355, EC 2.6.1.1). Catalysed by aspartate aminotransferase: AB57_2951.
Pyruvate <=> Phosphoenolpyruvate. ATP + Pyruvate + H2O <=> AMP + Phosphoenolpyruvate + Orthophosphate (R00199, EC 2.7.9.2). Catalysed by pyruvate, water dikinase: AB57_2501.
Pyruvate <=> Acetyl-CoA. Pyruvate + CoA + NAD+ <=> Acetyl-CoA + CO2 + NADH + H+ (R00209, EC 1.2.1.104). Catalysed by pyruvate dehydrogenase E1 component: AB57_3777; dihydrolipoyl dehydrogenase: AB57_1931, AB57_3124, AB57_3436; pyruvate dehydrogenase E2 component (dihydrolipoyllysine-residue acetyltransferase): AB57_1930, AB57_3776.
Oxaloacetate <=> Phosphoenolpyruvate. GTP + Oxaloacetate <=> GDP + Phosphoenolpyruvate + CO2 (R00431, EC 4.1.1.32). Catalysed by phosphoenolpyruvate carboxykinase (GTP): AB57_3085.
Oxaloacetate <=> Phosphoenolpyruvate. ITP + Oxaloacetate <=> IDP + Phosphoenolpyruvate + CO2 (R00726, EC 4.1.1.32). Catalysed by phosphoenolpyruvate carboxykinase (GTP): AB57_3085.
Feruloyl-CoA <=> 4-Hydroxy-3-methoxyphenyl-beta-hydroxypropanoyl-CoA. Feruloyl-CoA + H2O <=> 4-Hydroxy-3-methoxyphenyl-beta-hydroxypropanoyl-CoA (R05772, EC 4.1.2.61). Catalysed by feruloyl-CoA hydratase/lyase: AB57_1195.
4-Hydroxy-3-methoxyphenyl-beta-hydroxypropanoyl-CoA <=> 4-Hydroxy-3-methoxy-benzaldehyde. 4-Hydroxy-3-methoxyphenyl-beta-hydroxypropanoyl-CoA <=> 4-Hydroxy-3-methoxy-benzaldehyde + Acetyl-CoA (R05773, EC 4.1.2.61). Catalysed by feruloyl-CoA hydratase/lyase: AB57_1195.
Sinapyl alcohol <=> Syringyl lignin (R03919, EC 1.11.1.21). Catalysed by catalase-peroxidase: AB57_0488.
Dopamine <=> 3,4-Dihydroxyphenylacetaldehyde. Dopamine + H2O + Oxygen <=> 3,4-Dihydroxyphenylacetaldehyde + Ammonia + Hydrogen peroxide (R04300, EC 1.4.3.21). Catalysed by primary-amine oxidase: tynA (AB57_2189).
L-Tyrosine <=> 3-(4-Hydroxyphenyl)pyruvate. L-Tyrosine + 2-Oxoglutarate <=> 3-(4-Hydroxyphenyl)pyruvate + L-Glutamate (R00734, EC 2.6.1.1, 2.6.1.57, 2.6.1.9). Catalysed by aspartate aminotransferase: AB57_2951; histidinol-phosphate aminotransferase: AB57_0737; aromatic-amino-acid transaminase: AB57_0120.
Coniferyl alcohol <=> Guaiacyl lignin (R02596, EC 1.11.1.21). Catalysed by catalase-peroxidase: AB57_0488.
4-Coumaryl alcohol <=> p-Hydroxyphenyl lignin (R04007, EC 1.11.1.21). Catalysed by catalase-peroxidase: AB57_0488.
Dimethylallyl diphosphate <=> tRNA containing 6-isopentenyladenosine. Dimethylallyl diphosphate + tRNA adenine <=> Diphosphate + tRNA containing 6-isopentenyladenosine (R01122, EC 2.5.1.75). Catalysed by tRNA dimethylallyltransferase: AB57_2447.
Dimethylallyl diphosphate <=> 1-Hydroxy-2-methyl-2-butenyl 4-diphosphate. Dimethylallyl diphosphate + 2 Oxidized ferredoxin + H2O <=> 1-Hydroxy-2-methyl-2-butenyl 4-diphosphate + 2 Reduced ferredoxin + 2 H+ (R08210, EC 1.17.7.4). Catalysed by 4-hydroxy-3-methylbut-2-en-1-yl diphosphate reductase: AB57_3626.
Menaquinone <=> Menaquinol. Menaquinone + H+ + NADH <=> Menaquinol + NAD+ (R02964, EC 1.6.5.2). Catalysed by NAD(P)H dehydrogenase (quinone): AB57_3273; NAD(P)H dehydrogenase (quinone): AB57_0891, AB57_3143, AB57_3484.
Isochorismate <=> (2S,3S)-2,3-Dihydro-2,3-dihydroxybenzoate. Isochorismate + H2O <=> (2S,3S)-2,3-Dihydro-2,3-dihydroxybenzoate + Pyruvate (R03037, EC 3.3.2.1). Catalysed by bifunctional isochorismate lyase / aryl carrier protein: AB57_1984, AB57_2809.
(2S,3S)-2,3-Dihydro-2,3-dihydroxybenzoate <=> 2,3-Dihydroxybenzoate. (2S,3S)-2,3-Dihydro-2,3-dihydroxybenzoate + NAD+ <=> 2,3-Dihydroxybenzoate + NADH + H+ (R01505, EC 1.3.1.28). Catalysed by 2,3-dihydro-2,3-dihydroxybenzoate dehydrogenase: AB57_1983.
2,3-Dihydroxybenzoate <=> Enterochelin. 6 ATP + 3 2,3-Dihydroxybenzoate + 3 L-Serine <=> Enterochelin + 6 AMP + 6 Diphosphate (R07644, EC 6.3.2.14). Catalysed by bifunctional isochorismate lyase / aryl carrier protein: AB57_1984, AB57_2809; enterobactin synthetase component D / holo-[acyl-carrier protein] synthase: AB57_2803; 2,3-dihydroxybenzoate---[aryl-carrier protein] ligase: entE (AB57_2810).
Phylloquinol <=> Phylloquinone. Phylloquinone + NADH + H+ <=> Phylloquinol + NAD+ (R03816, EC 1.6.5.2). Catalysed by NAD(P)H dehydrogenase (quinone): AB57_3273; NAD(P)H dehydrogenase (quinone): AB57_0891, AB57_3143, AB57_3484.
Diacetyl <=> (S)-Acetoin. Diacetyl + NADH + H+ <=> (S)-Acetoin + NAD+ (R09078, EC 1.1.1.304). Catalysed by meso-butanediol dehydrogenase / (S,S)-butanediol dehydrogenase / diacetyl reductase: AB57_1932.
L-Valine <=> 3-Methyl-2-oxobutanoic acid. L-Valine + Pyruvate <=> 3-Methyl-2-oxobutanoic acid + L-Alanine (R01215, EC 2.6.1.66). Catalysed by alanine-synthesizing transaminase: AB57_1699.
L-Histidine <=> Histamine. L-Histidine <=> Histamine + CO2 (R01167, EC 4.1.1.22). Catalysed by histidine decarboxylase: AB57_2808.
2-Oxoglutarate <=> Succinyl-CoA. 2-Oxoglutarate + CoA + NAD+ <=> Succinyl-CoA + CO2 + NADH + H+ (R08549, EC 1.2.1.105). Catalysed by 2-oxoglutarate dehydrogenase E1 component: AB57_3126; dihydrolipoyl dehydrogenase: AB57_1931, AB57_3124, AB57_3436; 2-oxoglutarate dehydrogenase E2 component (dihydrolipoamide succinyltransferase): AB57_3125.
L-Glutamate <=> 2-Oxoglutarate. 2 L-Glutamate + NADP+ <=> L-Glutamine + 2-Oxoglutarate + NADPH + H+ (R00114, EC 1.4.1.13). Catalysed by glutamate synthase (NADPH) large chain: AB57_3640; glutamate synthase (NADPH) small chain: AB57_3639.
L-Glutamate <=> L-Glutamyl 5-phosphate. ATP + L-Glutamate <=> ADP + L-Glutamyl 5-phosphate (R00239, EC 2.7.2.11). Catalysed by glutamate 5-kinase: AB57_2940.
L-Glutamate <=> N-Acetyl-L-glutamate. Acetyl-CoA + L-Glutamate <=> CoA + N-Acetyl-L-glutamate (R00259, EC 2.3.1.1). Catalysed by glutamate N-acetyltransferase / amino-acid N-acetyltransferase: AB57_0761; amino-acid N-acetyltransferase: AB57_0071.
N-Acetyl-L-glutamate <=> N-Acetyl-L-glutamate 5-phosphate. ATP + N-Acetyl-L-glutamate <=> ADP + N-Acetyl-L-glutamate 5-phosphate (R02649, EC 2.7.2.8). Catalysed by acetylglutamate kinase: AB57_0936.
L-Glutamate + L-Aspartate 4-semialdehyde <=> 2-Oxoglutarate + L-2,4-Diaminobutanoate (R06977, EC 2.6.1.76). Catalysed by diaminobutyrate-2-oxoglutarate transaminase: AB57_2881.
Links L-2,4-Diaminobutanoate and 1,3-Diaminopropane. L-2,4-Diaminobutanoate <=> 1,3-Diaminopropane + CO2 (R07650, EC 4.1.1.86). Catalysed by L-2,4-diaminobutyrate decarboxylase: AB57_2880.
Uroporphyrinogen I <=> Coproporphyrinogen I. Uroporphyrinogen I <=> Coproporphyrinogen I + 4 CO2 (R04972, EC 4.1.1.37). Catalysed by uroporphyrinogen decarboxylase: AB57_2800.
Heme <=> Heme O. Heme + H2O + trans,trans-Farnesyl diphosphate <=> Heme O + Diphosphate (R07411, EC 2.5.1.141). Catalysed by heme o synthase: AB57_2508.
Heme <=> Biliverdin-IX-delta. Heme + 3 Reduced acceptor + 3 Oxygen <=> Biliverdin-IX-delta + CO + Fe2+ + 3 Acceptor + 3 H2O (R11816, EC 1.14.99.58). Catalysed by heme oxygenase (biliverdin-IX-beta and delta-forming): AB57_0991.
3-Phospho-D-glycerate <=> 3-Phospho-D-glyceroyl phosphate. ATP + 3-Phospho-D-glycerate <=> ADP + 3-Phospho-D-glyceroyl phosphate (R01512, EC 2.7.2.3). Catalysed by phosphoglycerate kinase: AB57_1787.
3-Phospho-D-glycerate <=> 3-Phosphonooxypyruvate. 3-Phospho-D-glycerate + NAD+ <=> 3-Phosphonooxypyruvate + NADH + H+ (R01513, EC 1.1.1.95). Catalysed by D-3-phosphoglycerate dehydrogenase / 2-oxoglutarate reductase: AB57_3607.
L-Serine <=> Pyruvate. L-Serine <=> Pyruvate + Ammonia (R00220, EC 4.3.1.17, 4.3.1.19). Catalysed by L-serine dehydratase: AB57_1517; threonine dehydratase: AB57_2252, AB57_3292.
L-Serine <=> O-Phospho-L-serine. O-Phospho-L-serine + H2O <=> L-Serine + Orthophosphate (R00582, EC 3.1.3.3). Catalysed by phosphoserine phosphatase: AB57_3836; phosphoserine / homoserine phosphotransferase: AB57_3275.
O-Phospho-L-serine <=> 3-Phosphonooxypyruvate. O-Phospho-L-serine + 2-Oxoglutarate <=> 3-Phosphonooxypyruvate + L-Glutamate (R04173, EC 2.6.1.52). Catalysed by phosphoserine aminotransferase: AB57_3027.
L-Cystathionine <=> L-Homocysteine. L-Cystathionine + H2O <=> L-Homocysteine + Ammonia + Pyruvate (R01286, EC 4.4.1.13). Catalysed by cysteine-S-conjugate beta-lyase: AB57_3533.
L-Homocysteine <=> L-Methionine. 5-Methyltetrahydrofolate + L-Homocysteine <=> Tetrahydrofolate + L-Methionine (R00946, EC 2.1.1.13). Catalysed by 5-methyltetrahydrofolate--homocysteine methyltransferase: AB57_1048.
2-(2'-Methylthio)ethylmalic acid <=> 3-(2'-Methylthio)ethylmalic acid (R08620, EC 4.2.1.170). Catalysed by 3-isopropylmalate/(R)-2-methylmalate dehydratase large subunit: AB57_0494.
2-Oxo-5-methylthiopentanoic acid <=> Homomethionine. 2-Oxo-5-methylthiopentanoic acid + L-Amino acid <=> Homomethionine + 2-Oxo acid (R08622, EC 2.6.1.-). Catalysed by branched-chain amino acid aminotransferase: AB57_3409.
L-Homocysteine <=> L-Methionine. 5-Methyltetrahydropteroyltri-L-glutamate + L-Homocysteine <=> Tetrahydropteroyltri-L-glutamate + L-Methionine (R04405, EC 2.1.1.14). Catalysed by 5-methyltetrahydropteroyltriglutamate--homocysteine methyltransferase: AB57_0782.
D-Glycerate <=> 2-Phospho-D-glycerate. D-Glycerate + ATP <=> 2-Phospho-D-glycerate + ADP (R08572, EC 2.7.1.165). Catalysed by glycerate 2-kinase: AB57_3056.
2-Phospho-D-glycerate <=> Phosphoenolpyruvate. 2-Phospho-D-glycerate <=> Phosphoenolpyruvate + H2O (R00658, EC 4.2.1.11). Catalysed by enolase 1/2/3: AB57_2230.
2-Phospho-D-glycerate <=> 3-Phospho-D-glycerate (R01518, EC 5.4.2.12). Catalysed by 2,3-bisphosphoglycerate-independent phosphoglycerate mutase: AB57_0321.
Ammonia <=> L-Glutamine. L-Glutamine + H2O <=> L-Glutamate + Ammonia (R00256, EC 3.5.1.2, 3.5.1.38, 6.3.5.5). Catalysed by glutaminase: AB57_1038; carbamoyl-phosphate synthase large subunit: AB57_3102; carbamoyl-phosphate synthase small subunit: AB57_3101; glutamin-(asparagin-)ase: AB57_1697.
L-Proline <=> (S)-1-Pyrroline-5-carboxylate. L-Proline + NAD+ <=> (S)-1-Pyrroline-5-carboxylate + NADH + H+ (R01248, EC 1.5.1.2). Catalysed by pyrroline-5-carboxylate reductase: AB57_0713, AB57_1369.
L-Proline <=> (S)-1-Pyrroline-5-carboxylate. L-Proline + NADP+ <=> (S)-1-Pyrroline-5-carboxylate + NADPH + H+ (R01251, EC 1.5.1.2). Catalysed by pyrroline-5-carboxylate reductase: AB57_0713, AB57_1369.
L-Proline <=> (S)-1-Pyrroline-5-carboxylate. L-Proline + Quinone <=> (S)-1-Pyrroline-5-carboxylate + Hydroquinone (R01253, EC 1.5.5.2). Catalysed by RHH-type transcriptional regulator, proline utilization regulon repressor / proline dehydrogenase / delta 1-pyrroline-5-carboxylate dehydrogenase: putA (AB57_1770).
ATP + Glycerol <=> ADP + sn-Glycerol 3-phosphate (R00847, EC 2.7.1.30). Catalysed by glycerol kinase: AB57_3087.
Links D-Glyceraldehyde and D-Glycerate. D-Glyceraldehyde + NAD+ + H2O <=> D-Glycerate + NADH + H+ (R01752, EC 1.2.1.3). Catalysed by aldehyde dehydrogenase (NAD+): AB57_2840.
Links Triacylglycerol and 1,2-Diacyl-sn-glycerol. Triacylglycerol + H2O <=> 1,2-Diacyl-sn-glycerol + Fatty acid (R02250, EC 3.1.1.3). Catalysed by triacylglycerol lipase: AB57_3614.
CDP-diacylglycerol <=> Phosphatidylserine. CDP-diacylglycerol + L-Serine <=> CMP + Phosphatidylserine (R01800, EC 2.7.8.8). Catalysed by CDP-diacylglycerol---serine O-phosphatidyltransferase: AB57_3469.
Phosphatidylserine <=> Phosphatidylethanolamine. Phosphatidylserine <=> Phosphatidylethanolamine + CO2 (R02055, EC 4.1.1.65). Catalysed by phosphatidylserine decarboxylase: AB57_3830.
Phosphatidate <=> CDP-diacylglycerol. CTP + Phosphatidate <=> Diphosphate + CDP-diacylglycerol (R01799, EC 2.7.7.41). Catalysed by phosphatidate cytidylyltransferase: AB57_2317.
Phosphatidylcholine <=> 1,2-Diacyl-sn-glycerol. Phosphatidylcholine + H2O <=> 1,2-Diacyl-sn-glycerol + Choline phosphate (R01312, EC 3.1.4.3). Catalysed by phospholipase C: AB57_0084, AB57_2376.
1,2-Diacyl-sn-glycerol <=> Phosphatidate. ATP + 1,2-Diacyl-sn-glycerol <=> ADP + Phosphatidate (R02240, EC 2.7.1.107). Catalysed by diacylglycerol kinase (ATP): AB57_3078.
Links Triacylglycerol and 1,2-Diacyl-sn-glycerol. Triacylglycerol + CoA <=> 1,2-Diacyl-sn-glycerol + Acyl-CoA (R02251, EC 2.3.1.20). Catalysed by wax synthase / diacylglycerol O-acyltransferase: AB57_3277.
